L-isoleucine biosynthesis II in Parabacteroides distasonis ATCC 8503
Subsystem of Generated by homology with MetaCyc database (JunGeng/Microbiota-D3), a genome-scale metabolic model of Parabacteroides distasonis ATCC 8503. It holds 6 reactions and 7 genes.

reaction | equation | compartment | EC | gene rule | PMID
ACETOOHBUTSYN-RXN: (S)-2-aceto-2-hydroxybutanoate synthase;acetohydroxybutanoate synthase;pyruvate:2-oxobutanoate acetaldehydetransferase (decarboxylating) | 2-oxobutanoate + H+ + pyruvate → (S)-2-aceto-2-hydroxybutanoate + CO2 | system | 2.2.1.6 | WP_005854459.1 | -
RXN-16062: 2-aceto-2-hydroxy-butanoate:NADP+ oxidoreductase (isomerizing);2-aceto-2-hydroxy-butanoate isomeroreductase | (S)-2-aceto-2-hydroxybutanoate + NADH-P-OR-NOP + H+ → (R)-2,3-dihydroxy-3-methylpentanoate + NAD(P)+ | system | 1.1.1.383 | WP_005854467.1 | -
DIHYDROXYMETVALDEHYDRAT-RXN: 2,3-dihydroxy-3-methylvalerate hydro-lyase;(R)-2,3-dihydroxy-3-methylpentanoate dehydratase;dihydroxy-acid dehydratase | (R)-2,3-dihydroxy-3-methylpentanoate → (S)-3-methyl-2-oxopentanoate + H2O | system | 4.2.1.9 | ilvD [WP_005864376.1] or WP_011965918.1 | -
RXN-7743: (R)-citramalate synthase | acetyl-CoA + pyruvate + H2O → CoA + (R)-citramalate + H+ | system | 2.3.1.182 | WP_009018114.1 | -
R-2-METHYLMALATE-DEHYDRATASE-RXN: (R)-2-methylmalate hydro-lyase (2-methylmaleate-forming) | (R)-citramalate ⇌ citraconate + H2O | system | 4.2.1.35 | leuD [WP_005854475.1] or leuC [WP_005864399.1] | -
RXN-7744: beta-methyl-D-malate hydro-lyase (2-methylmaleate-forming) | citraconate + H2O → (2R,3S)-3-methylmalate | system | - | leuD [WP_005854475.1] or leuC [WP_005864399.1] | -